NAD metabolism in Acinetobacter baumannii OIFC110
Subsystem of AGORA2 Acinetobacter baumannii OIFC110, a genome-scale metabolic model of Acinetobacter baumannii OIFC110, version 2.01. It holds 19 reactions and 19 genes.

1. L-aspartate oxidase (ASPO1), EC 1.4.3.16
   L-aspartate + H2O + O2 => Hydrogen peroxide + Ammonium + Oxaloacetate  (cytosol)
   Genes: ACIN5110_RS18435

2. L-aspartate oxidase (ASPO5), EC 1.4.3.16
   L-aspartate + Fumarate => H+ + Iminoaspartate + Succinate  (cytosol)

3. quinolinate synthase (QULNS), EC 4.1.99.-
   Dihydroxyacetone phosphate + Iminoaspartate => 2 H2O + phosphate + quinolinate(2-)  (cytosol)
   Genes: 903910.3.2514.peg

4. Nicotinate-Nucleotide Diphosphorylase (Carboxylating) (NNDPR), EC 2.4.2.19
   2 H+ + 5-Phospho-alpha-D-ribose 1-diphosphate + quinolinate(2-) => CO2 + Nicotinate D-ribonucleotide + Diphosphate  (cytosol)
   Genes: 903910.3.2186.peg

5. Nicotinate-Nucleotide Adenylyltransferase (NNATr), EC 2.7.7.1, 2.7.7.18
   ATP + H+ + Nicotinate D-ribonucleotide => Deamino-NAD+ + Diphosphate  (cytosol)
   Genes: 903910.3.2788_6.peg

6. NAD synthase (nh3) (NADS1), EC 6.3.1.5, 6.3.5.1
   ATP + Deamino-NAD+ + Ammonium => AMP + H+ + NAD+ + Diphosphate  (cytosol)
   Genes: 903910.3.2658.peg

7. NAD Synthase (Glutamine-Hydrolysing) (NADS2), EC 6.3.5.1
   ATP + Deamino-NAD+ + L-glutamine + H2O => AMP + L-glutamate + H+ + NAD+ + Diphosphate  (cytosol)
   Genes: ACIN5110_RS17685

8. Nicotinate-nucleotide dimethylbenzimidazole phosphoribosyltransferase (NNDMBRT), EC 2.4.2.21
   5,6-Dimethylbenzimidazole + Nicotinate D-ribonucleotide => N1-(5-Phospho-alpha-D-ribosyl)-5,6-dimethylbenzimidazole + H+ + Nicotinate  (cytosol)
   Genes: ACIN5110_RS08130

9. NAPRTase (NAPRT), EC 2.4.2.11
   H+ + Nicotinate + 5-Phospho-alpha-D-ribose 1-diphosphate => Nicotinate D-ribonucleotide + Diphosphate  (cytosol)
   Genes: ACIN5110_RS14155

10. Nicotinate D-Ribonucleotide Phosphohydrolase (NT5C), EC 3.1.3.-, 3.1.3.5
   H2O + Nicotinate D-ribonucleotide => Nicotinate D-ribonucleoside + phosphate  (cytosol)
   Genes: ACIN5110_RS07605

11. nucleotide phosphatase (NP1_r), EC 2.4.2.1
   H+ + Nicotinate + alpha-D-Ribose 1-phosphate <=> Nicotinate D-ribonucleoside + phosphate  (cytosol)
   Genes: ACIN5110_RS14330

12. L-aspartate oxidase (ASPO6), EC 1.4.3.16
   L-aspartate + O2 => Hydrogen peroxide + H+ + Iminoaspartate  (cytosol)
   Genes: 903910.3.2808.peg

13. NAD Kinase (NADK), EC 2.7.1.23
   ATP + NAD+ => ADP + H+ + NADP+  (cytosol)
   Genes: ACIN5110_RS19595

14. NAD kinase (dTTP) (NADK2), EC 2.7.1.23
   dTTP + NAD+ => dTDP + H+ + NADP+  (cytosol)
   Genes: ACIN5110_RS19595

15. Purine-Nucleoside Phosphorylase (PNP), EC 2.4.2.-, 2.4.2.1
   phosphate + N-Ribosylnicotinamide <=> H+ + Nicotinamide + alpha-D-Ribose 1-phosphate  (cytosol)
   Genes: ACIN5110_RS14330

16. Nicotinamide Ribotide (NMN) Synthetase (NMNS), EC 2.4.2.12
   H+ + Nicotinamide + 5-Phospho-alpha-D-ribose 1-diphosphate => NMN + Diphosphate  (cytosol)
   Genes: ACIN5110_RS23145

17. nicotinamide-nucleotide adenylyltransferase (NMNAT), EC 2.7.7.1, 2.7.7.18
   ATP + H+ + NMN => NAD+ + Diphosphate  (cytosol)
   Genes: ACIN5110_RS18340

18. nicotinamidase (NNAM), EC 3.5.1.19
   H2O + Nicotinamide => Nicotinate + Ammonium  (cytosol)
   Genes: ACIN5110_RS14345

19. NAD(P) transhydrogenase (B-specific) (THD1), EC 1.6.1.1
   NAD+ + NADPH <=> NADH + NADP+  (cytosol)
   Genes: ACIN5110_RS19355 or (ACIN5110_RS09400 or ACIN5110_RS09405) or ACIN5110_RS09395